Galactose metabolism in an organism or community that the file does not name
Subsystem of CL_bin_11_pep (JianfengLiu1/Biohydrogen_GEMs_iMeta), a genome-scale metabolic model of an organism or community that the file does not name. It holds 6 reactions and 5 genes.
The model file names no subsystems; reactions are grouped by the subsystem or pathway that their identifiers have in BiGG, VMH, KEGG or MetaCyc, so a group may be only a fragment of its pathway.

reaction | equation | compartment | EC | gene rule | PMID
GAL6PI: Galactose-6-phosphate isomerase | D-Galactose 6-phosphate ⇌ D-Tagatose 6-phosphate | cytosol | - | CL_bin_11_GM000796 | -
CT6PT | CTP + D-Tagatose 6-phosphate → CDP + H+ + D-Tagatose 1,6-biphosphate | cytosol | - | CL_bin_11_GM000352 | -
IT6PT | ITP + D-Tagatose 6-phosphate → H+ + IDP + D-Tagatose 1,6-biphosphate | cytosol | - | CL_bin_11_GM001641 | -
UT6PT | D-Tagatose 6-phosphate + UTP → H+ + D-Tagatose 1,6-biphosphate + UDP | cytosol | - | CL_bin_11_GM000352 | -
GALT: Galactose 1 phosphate uridylyltransferase | Alpha-D-Galactose 1-phosphate + H+ + UTP ⇌ Diphosphate + UDPgalactose | cytosol | 2.7.7.10, 2.7.7.64 | CL_bin_11_GM000638 | -
RAFGH: Raffinose galactohydrolase | H2O + Raffinose → D-Galactose + Sucrose | cytosol | 3.2.1.22 | CL_bin_11_GM002174 | -

Genes: CL_bin_11_GM000352, CL_bin_11_GM000796, CL_bin_11_GM000638, CL_bin_11_GM001641, CL_bin_11_GM002174